Path2Models BMID000000140987: genome-scale metabolic model of Staphylococcus aureus subsp. aureus VC40
Generated automatically from KEGG and MetaCyc with the SuBliMinaL Toolbox for the Path2Models project (PMID 24180668). The file also holds 834 placeholder transport steps without genes, one for each metabolite, which are not listed.

The model has 841 reactions, 1611 metabolites and 509 genes. Metabolites by compartment: intracellular 790, extracellular 788, biomass 33.
The model assigns no subsystems; reactions are grouped by the KEGG pathway of their KEGG reaction, so a group may be only a fragment of its pathway. Arrows are two-way because the pipeline did not curate directions.

Subsystems (reactions, genes):
- Purine metabolism: 76, 57
- Pyrimidine metabolism: 64, 44
- Glycolysis / Gluconeogenesis: 43, 46
- Fatty acid biosynthesis: 43, 14
- Arginine and proline metabolism: 36, 26
- Pyruvate metabolism: 35, 47
- Phenylalanine, tyrosine and tryptophan biosynthesis: 29, 19
- Amino sugar and nucleotide sugar metabolism: 28, 30
- Glycine, serine and threonine metabolism: 26, 31
- Alanine, aspartate and glutamate metabolism: 26, 22
- Citrate cycle (TCA cycle): 25, 27
- Valine, leucine and isoleucine biosynthesis: 24, 12
- Aminoacyl-tRNA biosynthesis: 24, 24
- Methane metabolism: 23, 31
- Carbon fixation pathways in prokaryotes: 23, 41
- Folate biosynthesis: 23, 16
- Pentose phosphate pathway: 22, 20
- One carbon pool by folate: 21, 12
- Reactions with no subsystem: 20, 37
- Cysteine and methionine metabolism: 20, 19
- Porphyrin and chlorophyll metabolism: 20, 17
- Pantothenate and CoA biosynthesis: 19, 16
- Valine, leucine and isoleucine degradation: 18, 16
- Glycerophospholipid metabolism: 18, 16
- Galactose metabolism: 17, 18
- Peptidoglycan biosynthesis: 17, 14
- Nitrogen metabolism: 16, 13
- Carbon fixation in photosynthetic organisms: 15, 15
- Terpenoid backbone biosynthesis: 15, 14
- Biotin metabolism: 15, 10
- Butanoate metabolism: 14, 21
- Lysine biosynthesis: 14, 15
- Histidine metabolism: 14, 13
- Fructose and mannose metabolism: 13, 14
- Starch and sucrose metabolism: 13, 11
- Ubiquinone and other terpenoid-quinone biosynthesis: 13, 10
- Propanoate metabolism: 12, 18
- Glyoxylate and dicarboxylate metabolism: 12, 14
- Fatty acid degradation: 12, 7
- Riboflavin metabolism: 11, 6
- Nicotinate and nicotinamide metabolism: 10, 7
- Glutathione metabolism: 9, 7
- Glycerolipid metabolism: 9, 10
- Fatty acid elongation: 8, 4
- Vitamin B6 metabolism: 8, 4
- Selenocompound metabolism: 7, 6
- Thiamine metabolism: 7, 8
- Carotenoid biosynthesis: 7, 4
- Pentose and glucuronate interconversions: 6, 5
- Biosynthesis of unsaturated fatty acids: 6, 6
- Lysine degradation: 6, 7
- Tryptophan metabolism: 6, 7
- D-Glutamine and D-glutamate metabolism: 6, 7
- C5-Branched dibasic acid metabolism: 6, 10
- Phenylalanine metabolism: 6, 4
- Inositol phosphate metabolism: 5, 4
- Cyanoamino acid metabolism: 5, 4
- Taurine and hypotaurine metabolism: 5, 8
- Sulfur metabolism: 5, 5
- Benzoate degradation: 4, 5
- Tyrosine metabolism: 4, 4
- beta-Alanine metabolism: 4, 3
- D-Alanine metabolism: 4, 6
- Lipoic acid metabolism: 4, 4
- Glucosinolate biosynthesis: 3, 1
- D-Arginine and D-ornithine metabolism: 3, 1
- Streptomycin biosynthesis: 3, 3
- Butirosin and neomycin biosynthesis: 3, 2
- Arachidonic acid metabolism: 3, 3
- Synthesis and degradation of ketone bodies: 2, 3
- Novobiocin biosynthesis: 2, 3
- Isoquinoline alkaloid biosynthesis: 2, 2
- Tropane, piperidine and pyridine alkaloid biosynthesis: 2, 2
- Dioxin degradation: 2, 2
- Xylene degradation: 2, 2
- Chloroalkane and chloroalkene degradation: 2, 2
- Naphthalene degradation: 2, 2
- Aminobenzoate degradation: 2, 2
- Primary bile acid biosynthesis: 2, 1
- Ether lipid metabolism: 2, 1
- Retinol metabolism: 2, 1
- Biosynthesis of siderophore group nonribosomal peptides: 1, 1
- Atrazine degradation: 1, 3
- Benzoxazinoid biosynthesis: 1, 1
- Tetracycline biosynthesis: 1, 6
- Aflatoxin biosynthesis: 1, 6
- Steroid biosynthesis: 1, 1
- Sesquiterpenoid and triterpenoid biosynthesis: 1, 1
- Ascorbate and aldarate metabolism: 1, 3
- Biosynthesis of type II polyketide products: 1, 1
- Zeatin biosynthesis: 1, 1
- Phosphonate and phosphinate metabolism: 1, 1
- Biosynthesis of ansamycins: 1, 1

Biomass reaction BIOMASS_REACTION: glycine + L-tyrosine zwitterion + L-aspartate(1-) + L-lysinium(1+) + L-threonine zwitterion + L-isoleucine zwitterion + L-leucine zwitterion + L-valine zwitterion + L-argininium(1+) + L-asparagine zwitterion + glutamate(1-) + L-glutamine zwitterion + L-proline + L-histidine zwitterion + L-alanine zwitterion + L-serine + L-cysteine zwitterion + L-methionine zwitterion + L-phenylalanine + L-tryptophan zwitterion + AMP + GMP(3-) + CMP + UMP(2-) + dAMP + dGMP(2-) + dCMP(2-) + dTMP + glycogen + ATP => ADP + phosphate + biomass